Arginine and proline metabolism in Pseudomonas aeruginosa
Subsystem of Pseudomonas_aeruginosa_F30658_SEED_model (liaochen1988/Source_code_for_Pseudomonas_Metabolomics_Paper), a genome-scale metabolic model of Pseudomonas aeruginosa. It holds 35 reactions and 48 genes.
The model file names no subsystems; reactions are grouped by the subsystem or pathway that their identifiers have in BiGG, VMH, KEGG or MetaCyc, so a group may be only a fragment of its pathway.

1. trans-4-Hydroxy-L-proline 2-epimerase, EC 5.1.1.8
   trans-4-Hydroxy-L-proline ⇌ cis-4-Hydroxy-D-proline  (cytosol_0)
   Genes: fig|287.6614.peg.4485

2. cis-4-Hydroxy-D-proline:oxygen oxidoreductase (deaminating), EC 1.4.3.3
   O2 + cis-4-Hydroxy-D-proline → H2O2 + H+ + 1-Pyrroline-4-hydroxy-2-carboxylate  (cytosol_0)
   Genes: fig|287.6614.peg.4486

3. Creatinine iminohydrolase, EC 3.5.4.1, 3.5.4.21
   H2O + H+ + Creatinine ⇌ NH3 + N-Methylhydantoin  (cytosol_0)
   Genes: fig|287.6614.peg.954 or fig|287.6614.peg.947

4. 1-Pyrroline-4-hydroxy-2-carboxylate aminohydrolase (decyclizing), EC 3.5.4.22
   NH3 + 2,5-Dioxopentanoate → H2O + H+ + 1-Pyrroline-4-hydroxy-2-carboxylate  (cytosol_0)
   Genes: fig|287.6614.peg.4500 or fig|287.6614.peg.945

5. gamma-glutamyl-gamma aminobutyric acid dehydrogenase, EC 1.2.1.-
   H2O + NADP + gamma-glutamyl-gamma-butyraldehyde → NADPH + 2 H+ + gamma-Glutamyl-GABA  (cytosol_0)
   Genes: fig|287.6614.peg.2054

6. L-Arginine iminohydrolase, EC 3.5.3.6
   H2O + L-Arginine → NH3 + Citrulline  (cytosol_0)
   Genes: (fig|287.6614.peg.6508 or fig|287.6614.peg.990) or (fig|287.6614.peg.6508 or fig|287.6614.peg.990)

7. 4-Guanidinobutanamide amidohydrolase, EC 3.5.1.4
   H2O + 4-Guanidinobutanamide → NH3 + 4-Guanidinobutanoate  (cytosol_0)
   Genes: fig|287.6614.peg.1733 or fig|287.6614.peg.1303 or fig|287.6614.peg.1514

8. 4-Guanidinobutanoate amidinohydrolase, EC 3.5.3.7
   H2O + 4-Guanidinobutanoate ⇌ Urea + GABA  (cytosol_0)
   Genes: fig|287.6614.peg.471

9. L Arginine 4 aminobutanoate amidinotransferase, EC 2.1.4.1
   L-Arginine + GABA ⇌ Ornithine + 4-Guanidinobutanoate  (cytosol_0)
   Genes: fig|287.6614.peg.2537

10. N2-Acetyl-L-ornithine:L-glutamate N-acetyltransferase, EC 2.3.1.35
   L-Glutamate + N-Acetylornithine ⇌ Ornithine + N-Acetyl-L-glutamate  (cytosol_0)
   Genes: fig|287.6614.peg.5374

11. L ornithine carboxy lyase putrescine forming, EC 4.1.1.17
   Ornithine + H+ → CO2 + Putrescine  (cytosol_0)
   Genes: fig|287.6614.peg.6620

12. L ornithine ammonia lyase cyclizing L proline forming, EC 4.3.1.12
   Ornithine ⇌ NH3 + L-Proline  (cytosol_0)
   Genes: fig|287.6614.peg.1234 or fig|287.6614.peg.6116

13. L-Proline:NADP+ 5-oxidoreductase, EC 1.5.1.2
   NADP + L-Proline ⇌ NADPH + 2 H+ + 1-Pyrroline-5-carboxylate  (cytosol_0)
   Genes: fig|287.6614.peg.425

14. L-Proline:NAD+ 5-oxidoreductase, EC 1.5.1.2
   NAD + L-Proline ⇌ NADH + 2 H+ + 1-Pyrroline-5-carboxylate  (cytosol_0)
   Genes: fig|287.6614.peg.425

15. proline racemase, EC 5.1.1.4
   L-Proline ⇌ D-Proline  (cytosol_0)
   Genes: fig|287.6614.peg.4485

16. D-Proline:oxygen oxidoreductase (deaminating), EC 1.4.3.3
   O2 + D-Proline → H2O2 + H+ + 1-Pyrroline-2-carboxylate  (cytosol_0)
   Genes: fig|287.6614.peg.4486

17. N2-Acetyl-L-ornithine amidohydrolase, EC 3.5.1.14, 3.5.1.16
   H2O + N-Acetylornithine ⇌ Acetate + Ornithine  (cytosol_0)
   Genes: fig|287.6614.peg.4117

18. Carbamoyl-phosphate:L-ornithine carbamoyltransferase, EC 2.1.3.3
   Ornithine + Carbamoylphosphate → Phosphate + H+ + Citrulline  (cytosol_0)
   Genes: fig|287.6614.peg.1579 or fig|287.6614.peg.6509

19. L arginine carboxy lyase agmatine forming, EC 4.1.1.19
   L-Arginine + H+ → CO2 + Agmatine  (cytosol_0)
   Genes: fig|287.6614.peg.6044

20. Agmatine iminohydrolase, EC 3.5.3.12
   H2O + Agmatine → NH3 + N-Carbamoylputrescine  (cytosol_0)
   Genes: fig|287.6614.peg.317

21. carbamoyl-phosphate:N2-acetyl-L-ornithine carbamoyltransferase, EC 2.1.3.9
   Carbamoylphosphate + N-Acetylornithine → Phosphate + H+ + N-Acetyl-L-citrulline  (cytosol_0)
   Genes: fig|287.6614.peg.590

22. 4-Aminobutyraldehyde:NAD+ oxidoreductase, EC 1.2.1.3
   H2O + NADP + 4-Aminobutanal → NADPH + 2 H+ + GABA  (cytosol_0)
   Genes: fig|287.6614.peg.242 or fig|287.6614.peg.3594 or fig|287.6614.peg.396 or fig|287.6614.peg.6686 or fig|287.6614.peg.3744 or fig|287.6614.peg.800 or fig|287.6614.peg.1043

23. 4-aminobutanal:NAD+ 1-oxidoreductase, EC 1.2.1.-, 1.2.1.19, 1.2.1.3
   H2O + NAD + 4-Aminobutanal → NADH + 2 H+ + GABA  (cytosol_0)
   Genes: (fig|287.6614.peg.6686 or fig|287.6614.peg.396 or fig|287.6614.peg.3594 or fig|287.6614.peg.242 or fig|287.6614.peg.1043 or fig|287.6614.peg.800 or fig|287.6614.peg.3744) or fig|287.6614.peg.3476 or fig|287.6614.peg.2054

24. rxn05126, EC 1.2.1.-
   H2O + NAD + gamma-glutamyl-gamma-butyraldehyde → NADH + 2 H+ + gamma-Glutamyl-GABA  (cytosol_0)
   Genes: fig|287.6614.peg.2054

25. N2-succinyl-L-arginine iminohydrolase (decarboxylating), EC 2.6.1.69, 3.5.3.23
   2 H2O + 2 H+ + N2-Succinyl-L-arginine → CO2 + 2 NH3 + N2-Succinyl-L-ornithine  (cytosol_0)
   Genes: fig|287.6614.peg.4879 or (fig|287.6614.peg.990 or fig|287.6614.peg.6508)

26. N2-succinyl-L-ornithine:2-oxoglutarate 5-aminotransferase, EC 2.6.1.13, 2.6.1.81
   2-Oxoglutarate + N2-Succinyl-L-ornithine ⇌ L-Glutamate + N-Succinyl-L-glutamate 5-semialdehyde  (cytosol_0)
   Genes: fig|287.6614.peg.4883

27. ATP:L-glutamate 5-phosphotransferase, EC 2.7.2.11
   ATP + L-Glutamate ⇌ ADP + L-Glutamyl 5-phosphate  (cytosol_0)
   Genes: fig|287.6614.peg.5747

28. L glutamate 5 semialdehyde NADP 5 oxidoreductase phosphorylating, EC 1.2.1.41
   NADPH + H+ + L-Glutamyl 5-phosphate → NADP + Phosphate + L-Glutamate5-semialdehyde  (cytosol_0)
   Genes: fig|287.6614.peg.1058

29. L-glutamate 5-semialdehyde dehydratase (spontaneous)
   L-Glutamate5-semialdehyde → H2O + H+ + 1-Pyrroline-5-carboxylate  (cytosol_0)
   Genes: unknown gene

30. L-Glutamate 5-semialdehyde:NAD+ oxidoreductase, EC 1.2.1.88, 1.5.1.12
   H2O + NAD + L-Glutamate5-semialdehyde → NADH + L-Glutamate + 2 H+  (cytosol_0)
   Genes: fig|287.6614.peg.5033

31. Acetyl-CoA:L-glutamate N-acetyltransferase, EC 2.3.1.1
   Acetyl-CoA + L-Glutamate → CoA + H+ + N-Acetyl-L-glutamate  (cytosol_0)
   Genes: fig|287.6614.peg.6542 or fig|287.6614.peg.5374

32. N-succinyl-L-glutamate amidohydrolase, EC 3.5.1.96
   H2O + N-Succinyl-L-glutamate ⇌ L-Glutamate + Succinate  (cytosol_0)
   Genes: fig|287.6614.peg.4877 or fig|287.6614.peg.4877

33. N-succinyl-L-glutamate 5-semialdehyde:NAD+ oxidoreductase, EC 1.2.1.-, 1.2.1.71
   H2O + NAD + N-Succinyl-L-glutamate 5-semialdehyde → NADH + 2 H+ + N-Succinyl-L-glutamate  (cytosol_0)
   Genes: fig|287.6614.peg.4880

34. N acetyl L glutamate 5 semialdehyde NADP 5 oxidoreductase phosphrylating, EC 1.2.1.38
   NADPH + H+ + n-acetylglutamyl-phosphate → NADP + Phosphate + 2-Acetamido-5-oxopentanoate  (cytosol_0)
   Genes: fig|287.6614.peg.691

35. Urea-1-carboxylate amidohydrolase, EC 3.5.1.54
   H2O + 3 H+ + Allophanate → 2 CO2 + 2 NH3  (cytosol_0)
   Genes: (fig|287.6614.peg.3611 or fig|287.6614.peg.5487 or fig|287.6614.peg.532) and (fig|287.6614.peg.533 or fig|287.6614.peg.3612 or fig|287.6614.peg.5486)